One subsystem of gapfilled_cpd00034_c0 (C-CoMP-STC/GEM-mit1002), a genome-scale metabolic model of an organism or community that the file does not name: 8 reactions and 8 genes.
The model file names no subsystems; reactions are grouped by the subsystem or pathway that their identifiers have in BiGG, VMH, KEGG or MetaCyc, so a group may be only a fragment of its pathway.

- 1-deoxy-D-xylulose5-phosphate + 3-Amino-2-oxopropyl phosphate -> 2 H2O + Phosphate + H+ + Pyridoxine phosphate in the cytosol. pyridoxine 5'-phosphate synthase (EC 2.6.99.2), encoded by 771.
- O2 + Pyridoxine phosphate -> Pyridoxal phosphate + H2O2 in the cytosol. Pyridoxine 5-phosphate:oxygen oxidoreductase (deaminating) (EC 1.4.3.5), encoded by 1672 or 2621.
- H2O + NAD + D-Erythrose4-phosphate -> NADH + 2 H+ + 4-Phosphoerythronate in the cytosol. D-erythrose 4-phosphate:NAD+ oxidoreductase (EC 1.2.1.72), encoded by 840.
- NAD + 4-Phosphoerythronate <-> NADH + H+ + 2-Oxo-3-hydroxy-4-phosphobutanoate in the cytosol. 4-phospho-D-erythronate:NAD+ 2-oxidoreductase (EC 1.1.1.290), encoded by 2447.
- 2-Oxoglutarate + 4-(Phosphonooxy)-threonine <-> L-Glutamate + 2-Oxo-3-hydroxy-4-phosphobutanoate in the cytosol. O-Phospho-4-hydroxy-L-threonine:2-oxoglutarate aminotransferase (EC 2.6.1.52), encoded by 2107.
- H2O + O2 + Pyridoxamine phosphate -> NH3 + Pyridoxal phosphate + H2O2 in the cytosol. Pyridoxamine-5'-phosphate:oxygen oxidoreductase (deaminating) (EC 1.4.3.5), encoded by 1672 or 2621.
- NAD + 4-(Phosphonooxy)-threonine <-> NADH + H+ + 2-Amino-3-oxo-4-phosphonooxybutyrate in the cytosol. NAD-dependent threonine 4-phosphate dehydrogenase (EC 1.1.1.262), encoded by 762.
- H2O + 4-(Phosphonooxy)-threonine -> Phosphate + 4-Hydroxy-L-threonine in the cytosol. O-Phospho-4-hydroxy-L-threonine phospho-lyase (adding water) (EC 4.2.3.1), encoded by 2980.

Subsystem: Vitamin B6 metabolism